Nucleotide metabolism - Rugosibacter aromaticivorans
KEGG pathway rbu01232
Organism: Rugosibacter aromaticivorans (Prokaryotes > Bacteria > Betaproteobacteria > Rugosibacter)
Genes are placed on KEGG's reference pathway by orthology. The organism may not use every step.
Class: Pathway map

Guanine ribonucleotide biosynthesis, IMP => GDP,GTP (module M00050, complete in this genome)
1) IMP => Xanthosine 5'-phosphate. IMP + NAD+ + H2O <=> Xanthosine 5'-phosphate + NADH + H+ (R01130, EC 1.1.1.205). Catalysed by IMP dehydrogenase: PG1C_04700.
2) Xanthosine 5'-phosphate => GMP. ATP + Xanthosine 5'-phosphate + Ammonia <=> AMP + Diphosphate + GMP (R01230, EC 6.3.5.2). Catalysed by GMP synthase (glutamine-hydrolysing): guaA (PG1C_04705). Alternatively: ATP + Xanthosine 5'-phosphate + L-Glutamine + H2O <=> AMP + Diphosphate + GMP + L-Glutamate (R01231, EC 6.3.5.2). Catalysed by GMP synthase (glutamine-hydrolysing): guaA.
3) GMP <=> GDP. ATP + GMP <=> ADP + GDP (R00332, EC 2.7.4.8). Catalysed by guanylate kinase: PG1C_03415.
4) GDP <=> GTP. ATP + GDP <=> ADP + GTP (R00330, EC 2.7.4.6). Catalysed by nucleoside-diphosphate kinase: PG1C_11975.

Adenine ribonucleotide biosynthesis, IMP => ADP,ATP (module M00049, complete in this genome)
1) IMP => N6-(1,2-Dicarboxyethyl)-AMP. GTP + IMP + L-Aspartate <=> GDP + Orthophosphate + N6-(1,2-Dicarboxyethyl)-AMP (R01135, EC 6.3.4.4). Catalysed by adenylosuccinate synthase: PG1C_11900.
2) N6-(1,2-Dicarboxyethyl)-AMP => AMP. N6-(1,2-Dicarboxyethyl)-AMP <=> Fumarate + AMP (R01083, EC 4.3.2.2). Catalysed by adenylosuccinate lyase: PG1C_11860.
3) AMP <=> ADP. ATP + AMP <=> 2 ADP (R00127, EC 2.7.4.3). Catalysed by adenylate kinase: PG1C_08435.
4) ADP <=> ATP. ATP + NDP <=> ADP + Nucleoside triphosphate (R00331, EC 2.7.4.6). Catalysed by nucleoside-diphosphate kinase: PG1C_11975.

Deoxyribonucleotide biosynthesis, ADP/GDP/CDP/UDP => dATP/dGTP/dCTP/dUTP (module M00053, partly present)
1) ADP => dADP. dADP + Thioredoxin disulfide + H2O <=> Thioredoxin + ADP (R02017, EC 1.17.4.1). Catalysed by ribonucleoside-diphosphate reductase alpha chain: PG1C_06270.
2) dADP <=> dATP. ATP + dADP <=> ADP + dATP (R01137, EC 2.7.4.6). Catalysed by nucleoside-diphosphate kinase: PG1C_11975.
3) New starting compound: GDP => dGDP. dGDP + Thioredoxin disulfide + H2O <=> GDP + Thioredoxin (R02019, EC 1.17.4.1). Catalysed by ribonucleoside-diphosphate reductase alpha chain: PG1C_06270.
4) dGDP <=> dGTP. ATP + dGDP <=> ADP + dGTP (R01857, EC 2.7.4.6). Catalysed by nucleoside-diphosphate kinase: PG1C_11975.
5) New starting compound: CDP => dCDP. dCDP + Thioredoxin disulfide + H2O <=> Thioredoxin + CDP (R02024, EC 1.17.4.1). Catalysed by ribonucleoside-diphosphate reductase alpha chain: PG1C_06270.
6) dCDP <=> dCTP. ATP + dCDP <=> ADP + dCTP (R02326, EC 2.7.4.6). Catalysed by nucleoside-diphosphate kinase: PG1C_11975.
7) New starting compound: UDP <=> dUDP. dUDP + Thioredoxin disulfide + H2O <=> Thioredoxin + UDP (R02018, EC 1.17.4.1). Catalysed by ribonucleoside-diphosphate reductase alpha chain: PG1C_06270.
8) dUDP <=> dUTP. ATP + dUDP <=> ADP + dUTP (R02331, EC 2.7.4.6). Catalysed by nucleoside-diphosphate kinase: PG1C_11975.

Pyrimidine deoxyribonucleotide biosynthesis, UDP => dTTP (module M00938, partly present)
1) UDP <=> dUDP. Reaction R02018 (PG1C_06270), as in step 7 of module M00053.
2) dUDP <=> dUTP. Reaction R02331 (PG1C_11975), as in step 8 of module M00053.
3) dUTP => dUMP. dUTP + H2O <=> dUMP + Diphosphate (R02100, EC 3.6.1.23). Catalysed by dUTP diphosphatase: PG1C_03870.
4) dUMP => dTMP. dUMP + 5,10-Methylenetetrahydrofolate <=> Dihydrofolate + dTMP (R02101, EC 2.1.1.45). Catalysed by thymidylate synthase: PG1C_06005.
5) dTMP => dTDP. ATP + dTMP <=> ADP + dTDP (R02094, EC 2.7.4.9). Catalysed by dTMP kinase: tmk (PG1C_07565).
6) dTDP <=> dTTP. ATP + dTDP <=> ADP + dTTP (R02093, EC 2.7.4.6). Catalysed by nucleoside-diphosphate kinase: PG1C_11975.

Adenine ribonucleotide degradation, AMP => Urate (module M00958, partly present)
1) AMP => IMP. Reaction R00181. No gene is listed for this step.
2) IMP => Inosine. IMP + H2O <=> Inosine + Orthophosphate (R01126, EC 3.1.3.5, 3.1.3.-). Catalysed by 5'-nucleotidase: PG1C_04950; 5'/3'-nucleotidase: PG1C_11670; GMP/IMP 5'-nucleotidase: PG1C_00960.
3) From the substrate of step 1: AMP => Adenosine. AMP + H2O <=> Adenosine + Orthophosphate (R00183, EC 3.1.3.5). Catalysed by 5'-nucleotidase: PG1C_04950; 5'/3'-nucleotidase: PG1C_11670.
4) Adenosine => Inosine. Adenosine + H2O <=> Inosine + Ammonia (R01560, EC 3.5.4.4). Catalysed by purine-nucleoside/S-methyl-5'-thioadenosine phosphorylase / adenosine deaminase: PG1C_07215.
5) Inosine <=> Hypoxanthine. Inosine + Orthophosphate <=> Hypoxanthine + alpha-D-Ribose 1-phosphate (R01863, EC 2.4.2.1). Catalysed by purine-nucleoside/S-methyl-5'-thioadenosine phosphorylase / adenosine deaminase: PG1C_07215; purine/pyrimidine-nucleoside phosphorylase: PG1C_10595.
6) Hypoxanthine => Xanthine. Reaction R01768 or R01769. No gene is listed for this step.
7) Xanthine => Urate. Reaction R02103 or R02107. No gene is listed for this step.

Pyrimidine ribonucleotide biosynthesis, UMP => UDP/UTP,CDP/CTP (module M00052, partly present)
1) UMP <=> UDP. ATP + UMP <=> ADP + UDP (R00158, EC 2.7.4.22). Catalysed by uridylate kinase: PG1C_06590.
2) UDP <=> UTP. ATP + UDP <=> ADP + UTP (R00156, EC 2.7.4.6). Catalysed by nucleoside-diphosphate kinase: PG1C_11975.
3) UTP => CTP. Reaction R00571 or R00573. No gene is listed for this step.
4) CTP <=> CDP. ATP + CDP <=> ADP + CTP (R00570, EC 2.7.4.6). Catalysed by nucleoside-diphosphate kinase: PG1C_11975.

Guanine ribonucleotide degradation, GMP => Urate (module M00959, partly present)
1) GMP => Guanosine. GMP + H2O <=> Guanosine + Orthophosphate (R01227, EC 3.1.3.5, 3.1.3.-). Catalysed by 5'-nucleotidase: PG1C_04950; 5'/3'-nucleotidase: PG1C_11670; GMP/IMP 5'-nucleotidase: PG1C_00960.
2) Guanosine <=> Guanine. Guanosine + Orthophosphate <=> Guanine + alpha-D-Ribose 1-phosphate (R02147, EC 2.4.2.1). Catalysed by purine-nucleoside/S-methyl-5'-thioadenosine phosphorylase / adenosine deaminase: PG1C_07215; purine/pyrimidine-nucleoside phosphorylase: PG1C_10595.
3) Guanine => Xanthine. Reaction R01676. No gene is listed for this step.
4) Xanthine => Urate. Reaction R02103 or R02107. No gene is listed for this step.

Further reactions
* Hypoxanthine => IMP. IMP + Diphosphate <=> Hypoxanthine + 5-Phospho-alpha-D-ribose 1-diphosphate (R01132, EC 2.4.2.8). Catalysed by hypoxanthine phosphoribosyltransferase: PG1C_04505.
* dGTP => Deoxyguanosine. dGTP + H2O <=> Deoxyguanosine + Triphosphate (R01856, EC 3.1.5.1). Catalysed by dGTPase: PG1C_12760.
* dGMP => Deoxyguanosine. dGMP + H2O <=> Deoxyguanosine + Orthophosphate (R01968, EC 3.1.3.5, 3.1.3.89). Catalysed by 5'-nucleotidase: PG1C_04950; 5'/3'-nucleotidase: PG1C_11670; 5'-nucleotidase: PG1C_04965.
* Guanine => GMP. GMP + Diphosphate <=> Guanine + 5-Phospho-alpha-D-ribose 1-diphosphate (R01229, EC 2.4.2.8). Catalysed by hypoxanthine phosphoribosyltransferase: PG1C_04505.
* dGMP <=> dGDP. ATP + dGMP <=> ADP + dGDP (R02090, EC 2.7.4.8). Catalysed by guanylate kinase: PG1C_03415.
* Uracil => UMP. UMP + Diphosphate <=> Uracil + 5-Phospho-alpha-D-ribose 1-diphosphate (R00966, EC 2.4.2.9). Catalysed by pyrimidine operon attenuation protein / uracil phosphoribosyltransferase: PG1C_13215.
* UMP => Uridine. UMP + H2O <=> Uridine + Orthophosphate (R00963, EC 3.1.3.5). Catalysed by 5'-nucleotidase: PG1C_04950; 5'/3'-nucleotidase: PG1C_11670.
* Uridine <=> Uracil. Uridine + Orthophosphate <=> Uracil + alpha-D-Ribose 1-phosphate (R01876, EC 2.4.2.2). Catalysed by purine/pyrimidine-nucleoside phosphorylase: PG1C_10595.
* CMP => Cytidine. CMP + H2O <=> Cytidine + Orthophosphate (R00511, EC 3.1.3.5). Catalysed by 5'-nucleotidase: PG1C_04950; 5'/3'-nucleotidase: PG1C_11670.
* Cytidine <=> Cytosine. Cytidine + Orthophosphate <=> Cytosine + alpha-D-Ribose 1-phosphate (R02296, EC 2.4.2.2). Catalysed by purine/pyrimidine-nucleoside phosphorylase: PG1C_10595.
* dUMP => dUDP. ATP + dUMP <=> ADP + dUDP (R02098, EC 2.7.4.9). Catalysed by dTMP kinase: tmk.
* dUMP => Deoxyuridine. dUMP + H2O <=> Deoxyuridine + Orthophosphate (R02102, EC 3.1.3.5, 3.1.3.89). Catalysed by 5'-nucleotidase: PG1C_04950; 5'/3'-nucleotidase: PG1C_11670; 5'-nucleotidase: PG1C_04965.
* dCMP => Deoxycytidine. dCMP + H2O <=> Deoxycytidine + Orthophosphate (R01664, EC 3.1.3.5, 3.1.3.89). Catalysed by 5'-nucleotidase: PG1C_04950; 5'/3'-nucleotidase: PG1C_11670; 5'-nucleotidase: PG1C_04965.
* dCTP => dUTP. dCTP + H2O <=> dUTP + Ammonia (R02325, EC 3.5.4.13). Catalysed by dCTP deaminase: dcd (PG1C_05905).
* dTMP => Thymidine. dTMP + H2O <=> Thymidine + Orthophosphate (R01569, EC 3.1.3.5, 3.1.3.89). Catalysed by 5'-nucleotidase: PG1C_04950; 5'/3'-nucleotidase: PG1C_11670; 5'-nucleotidase: PG1C_04965.
* Thymidine <=> Thymine. Thymidine + Orthophosphate <=> Thymine + 2-Deoxy-D-ribose 1-phosphate (R01570, EC 2.4.2.2). Catalysed by purine/pyrimidine-nucleoside phosphorylase: PG1C_10595.
* dTTP => dTMP. dTTP + H2O <=> dTMP + Diphosphate (R11323, EC 3.6.1.-). Catalysed by nucleoside triphosphate pyrophosphatase: PG1C_14040.
* Adenosine <=> AMP. ATP + Adenosine <=> ADP + AMP (R00185, EC 2.7.1.20). Catalysed by adenosine kinase: PG1C_01535.
* Adenosine <=> Adenine. Adenosine + Orthophosphate <=> Adenine + alpha-D-Ribose 1-phosphate (R01561, EC 2.4.2.1). Catalysed by purine-nucleoside/S-methyl-5'-thioadenosine phosphorylase / adenosine deaminase: PG1C_07215; purine/pyrimidine-nucleoside phosphorylase: PG1C_10595.
* Xanthine => Xanthosine 5'-phosphate. Xanthosine 5'-phosphate + Diphosphate <=> Xanthine + 5-Phospho-alpha-D-ribose 1-diphosphate (R02142, EC 2.4.2.8). Catalysed by hypoxanthine phosphoribosyltransferase: PG1C_04505.
* Xanthosine 5'-phosphate => Xanthosine. Xanthosine 5'-phosphate + H2O <=> Xanthosine + Orthophosphate (R02719, EC 3.1.3.5). Catalysed by 5'-nucleotidase: PG1C_04950; 5'/3'-nucleotidase: PG1C_11670.
* Xanthosine <=> Xanthine. Xanthosine + Orthophosphate <=> Xanthine + alpha-D-Ribose 1-phosphate (R02297, EC 2.4.2.1). Catalysed by purine/pyrimidine-nucleoside phosphorylase: PG1C_10595.
* UTP => UMP. UTP + H2O <=> UMP + Diphosphate (R00662, EC 3.6.1.-). Catalysed by nucleoside triphosphate pyrophosphatase: PG1C_14040.
* CTP => CMP. CTP + H2O <=> CMP + Diphosphate (R00515, EC 3.6.1.-). Catalysed by nucleoside triphosphate pyrophosphatase: PG1C_14040.
* XTP => Xanthosine 5'-phosphate. XTP + H2O <=> Xanthosine 5'-phosphate + Diphosphate (R02720, EC 3.6.1.66). Catalysed by XTP/dITP diphosphohydrolase: PG1C_03370.
* dIDP <=> dITP. ATP + dIDP <=> ADP + dITP (R03530, EC 2.7.4.6). Catalysed by nucleoside-diphosphate kinase: PG1C_11975.
* dITP => 2'-Deoxyinosine 5'-phosphate. dITP + H2O <=> 2'-Deoxyinosine 5'-phosphate + Diphosphate (R03531, EC 3.6.1.66). Catalysed by XTP/dITP diphosphohydrolase: PG1C_03370.
* 2'-Deoxyinosine 5'-phosphate => Deoxyinosine. 2'-Deoxyinosine 5'-phosphate + H2O <=> Deoxyinosine + Orthophosphate (R12958, EC 3.1.3.5, 3.1.3.89). Catalysed by 5'-nucleotidase: PG1C_04950; 5'/3'-nucleotidase: PG1C_11670; 5'-nucleotidase: PG1C_04965.
* IDP <=> ITP. ATP + IDP <=> ADP + ITP (R00722, EC 2.7.4.6). Catalysed by nucleoside-diphosphate kinase: PG1C_11975.
* dAMP <=> dADP. ATP + dAMP <=> ADP + dADP (R01547, EC 2.7.4.3). Catalysed by adenylate kinase: PG1C_08435.
* dAMP => Deoxyadenosine. dAMP + H2O <=> Deoxyadenosine + Orthophosphate (R02088, EC 3.1.3.5, 3.1.3.89). Catalysed by 5'-nucleotidase: PG1C_04950; 5'/3'-nucleotidase: PG1C_11670; 5'-nucleotidase: PG1C_04965.

Modules complete in this genome
* Adenine ribonucleotide biosynthesis, IMP => ADP,ATP (M00049)
* Guanine ribonucleotide biosynthesis, IMP => GDP,GTP (M00050)
